# C5-Branched dibasic acid metabolism - Mycobacterium tuberculosis CCDC5180
KEGG pathway mtl00660
Organism: Mycobacterium tuberculosis CCDC5180 (Prokaryotes > Bacteria > Actinomycetota > Mycobacterium)
Genes are placed on KEGG's reference pathway by orthology. The organism may not use every step.
Class: Metabolism > Carbohydrate metabolism

## Isoleucine biosynthesis, pyruvate => 2-oxobutanoate (module M00535, partly present)
Step 1: Pyruvate => (R)-2-Methylmalate. Reaction R07399. No gene is listed for this step.
Step 2: (R)-2-Methylmalate <=> 2-Methylmaleate. (R)-2-Methylmalate <=> 2-Methylmaleate + H2O (R03896, EC 4.2.1.35). Catalysed by 3-isopropylmalate/(R)-2-methylmalate dehydratase large subunit: CCDC5180_2709; 3-isopropylmalate/(R)-2-methylmalate dehydratase small subunit: CCDC5180_2708.
Step 3: 2-Methylmaleate <=> D-erythro-3-Methylmalate. 2-Methylmaleate + H2O <=> D-erythro-3-Methylmalate (R03898, EC 4.2.1.35). Catalysed by 3-isopropylmalate/(R)-2-methylmalate dehydratase large subunit: CCDC5180_2709; 3-isopropylmalate/(R)-2-methylmalate dehydratase small subunit: CCDC5180_2708.
Step 4: D-erythro-3-Methylmalate <=> 2-Oxobutanoate. 2-Oxobutanoate + CO2 + NADH + H+ <=> D-erythro-3-Methylmalate + NAD+ (R00994, EC 1.1.1.85). Catalysed by 3-isopropylmalate dehydrogenase: CCDC5180_2715.

## Further reactions
Pyruvate => (S)-2-Acetolactate. (S)-2-Acetolactate + CO2 <=> 2 Pyruvate (R00226, EC 2.2.1.6). Catalysed by acetolactate synthase I/II/III large subunit: CCDC5180_3166, CCDC5180_3202, CCDC5180_2723; acetolactate synthase I/III small subunit: CCDC5180_2722.
Itaconate <=> Itaconyl-CoA. ATP + Itaconate + CoA <=> ADP + Orthophosphate + Itaconyl-CoA (R02404, EC 6.2.1.5). Catalysed by succinyl-CoA synthetase alpha subunit: CCDC5180_0869; succinyl-CoA synthetase beta subunit: CCDC5180_0868.
